fatty acid beta-oxidation II (peroxisome) in Bacteroides ovatus
Subsystem of 1912896.5 (emmamglass/ProbioticsAndWomensHealth), a genome-scale metabolic model of Bacteroides ovatus. It holds 3 reactions and 3 genes.
The model file names no subsystems; reactions are grouped by the subsystem or pathway that their identifiers have in BiGG, VMH, KEGG or MetaCyc, so a group may be only a fragment of its pathway.
Gene identifiers with a prefix, such as laj:A0128_11770, appear to be sequence matches in KEGG and can belong to other species.

- Myristoyl-CoA + O2 → (2E)-Tetradecenoyl-CoA + H2O2 in the cytosol. Acyl-Coa Oxidase (EC 1.3.3.6), encoded by laj:A0128_11770 or dml:Dmul_11600.
- O2 + Palmitoyl-CoA → (2E)-Hexadecenoyl-CoA + H2O2 in the cytosol. Acyl-Coa Oxidase (EC 1.3.3.6), encoded by laj:A0128_11770 or dml:Dmul_11600.
- Hexanoyl-CoA + O2 → (2E)-Hexenoyl-CoA + H2O2 in the cytosol. Acyl-Coa Oxidase (EC 1.3.3.6), encoded by laj:A0128_11770 or dml:Dmul_11600 or ctc:CTC_01387.

Genes: laj:A0128_11770, dml:Dmul_11600, ctc:CTC_01387